One subsystem of 1196184.3 (emmamglass/PATHGENN), a genome-scale metabolic model of Listeria monocytogenes serotype 1/2a str. 08-6997: 27 reactions and 34 genes.
The model file names no subsystems; reactions are grouped by the subsystem or pathway that their identifiers have in BiGG, VMH, KEGG or MetaCyc, so a group may be only a fragment of its pathway.
The model names genes by KEGG entries, such as lmn:LM5578_1814. These are probably homologs, not this organism's own genes.

reaction | equation | compartment | EC | gene rule | PMID
3-Mercaptolactate:NAD+ oxidoreductase | 3-Mercaptolactate + NAD <-> Mercaptopyruvate + NADH + H+ | cytosol | 1.1.1.27 | lmn:LM5578_1814 or tvu:AB849_006125 or lmo:lmo0210 or lmo:lmo1534 | -
CGT | L-Glutamate + Mercaptopyruvate <-> 2-Oxoglutarate + L-Cysteine | cytosol | 2.6.1.1, 2.6.1.3 | lmn:LM5578_2098 or pfu:PF0522 | -
2-keto-4-methylthiobutyrate transamination | 4-methylthio 2-oxobutyrate + L-Glutamate <-> 2-Oxoglutarate + L-Methionine | cytosol | 2.6.1.5, 2.6.1.57 | lmn:LM5578_0332 or mdv:C5Q96_00430 | -
L-Cysteate:2-oxoglutarate aminotransferase | 2-Oxoglutarate + L-Cysteate <-> 3-Sulfopyruvate + L-Glutamate | cytosol | 2.6.1.1 | lmn:LM5578_2098 or pfu:PF0522 | -
3-Sulfino-L-Alanine:2-Oxoglutarate Aminotransferase | 2-Oxoglutarate + 3-Sulfinoalanine <-> 3-Sulfinopyruvate + L-Glutamate | cytosol | 2.6.1.1 | lmn:LM5578_2098 or pfu:PF0522 | -
5-Methyltetrahydrofolate:L-homocysteine S-methyltransferase | 5-Methyltetrahydrofolate + Homocysteine <-> L-Methionine + Tetrahydrofolate | cytosol | 2.1.1.13 | daa:AKL17_2636 or sagr:SAIL_20510 | -
L-Methionine methanethiol-lyase (deaminating) | H2O + L-Methionine -> MTTL + NH3 + 2-Oxobutyrate | cytosol | 4.4.1.11 | rfr:Rfer_4139 | -
L-methionine:oxidized-thioredoxin S-oxidoreductase | H2O + L-Methionine + trdox <-> L-Methionine S-oxide + trdrd | cytosol | 1.8.4.13, 1.8.4.14 | lmo:lmo1595 | -
Methionine Adenosyltransferase | H2O + ATP + L-Methionine -> Phosphate + PPi + S-Adenosyl-L-methionine + H+ | cytosol | 2.5.1.6 | lmn:LM5578_1811 | -
DNA (cytosine-5-)-methyltransferase | DNA cytosine + S-Adenosyl-L-methionine <-> DNA 5-methylcytosine + S-Adenosyl-homocysteine + H+ | cytosol | 2.1.1.37 | mgy:MGMSRv2__4029 or ank:AnaeK_3948 or mbh:MMB_0688 or ebh:BSEPE_1405 | -
S-Adenosyl-L-homocysteine homocysteinylribohydrolase | H2O + S-Adenosyl-homocysteine <-> S-Ribosylhomocysteine + Adenine | cytosol | 3.2.2.9 | lmo:lmo1494 | -
S-Methyl-5'-Thioadenosine:Phosphate S-Methyl-5-Thio-Alpha-D-Ribosyl-Transferase | methylthioribose-1-phosphate + Adenine -> 5-Methylthioadenosine + Phosphate | cytosol | 2.4.2.28 | thef:E1B22_09150 | -
5'-methylthioadenosine nucleosidase | H2O + 5-Methylthioadenosine <-> 5-Methylthio-D-ribose + Adenine | cytosol | 3.2.2.16, 3.2.2.9 | lmo:lmo1494 | -
S-(5-deoxy-D-ribos-5-yl)-L-homocysteine homocysteine-lyase[(4S)-4,5-dihydroxypentan-2,3-dione-forming] | S-Ribosylhomocysteine -> N-(3-Oxododecanoyl)homoserine lactone + Homocysteine | cytosol | 4.4.1.21 | lmn:LM5578_1426 | -
5-Methyltetrahydropteroyltriglutamate---Homocysteine S-Methyltransferase | Homocysteine + 5-Methyltetrahydropteroyltri-L-glutamate -> L-Methionine + Tetrahydropteroyltri-L-glutamate | cytosol | 2.1.1.14 | lmn:LM5578_0924 or lmr:LMR479A_1780 | -
L-Cysteine Hydrogen-Sulfide-Lyase (Deaminating; Pyruvate-Forming) | H2O + L-Cysteine -> H2S + NH3 + Pyruvate + H+ | cytosol | 4.1.99.1, 4.4.1.1, 4.4.1.28 | fia:NA23_01565 or lmn:LM5578_2569 or lmn:LM5578_1826 | -
L-Cystine L-Cysteine-Lyase (Deaminating) | L-Cystine + H2O <-> Thiocysteine + NH3 + Pyruvate | cytosol | 4.4.1.1, 4.4.1.8 | fia:NA23_01565 or lmn:LM5578_2569 or lmn:LM5578_1826 | -
O-Acetyl-L-Homoserine:Hydrogen Sulfide S-(3-Amino-3-Carboxypropyl)Transferase | O-Acetyl-L-homoserine + H2S -> Acetate + Homocysteine | cytosol | 2.5.1.49, 4.2.99.10 | lmo:lmo0595 or tpi:TREPR_0229 | -
Cysteine Synthase | H2S + O-Acetyl-L-serine -> Acetate + L-Cysteine | cytosol | 2.5.1.47, 2.5.1.65 | lmo:lmo0223 | -
O-Acetyl-L-Homoserine Succinate-Lyase (Adding Cysteine) | L-Cysteine + O-Acetyl-L-homoserine -> Acetate + H+ + Cystathionine | cytosol | 2.5.1.48 | lmo:lmo1680 | -
O-Succinylhomoserine (Thiol)-Lyase | L-Cysteine + O-Succinyl-L-homoserine -> Succinate + H+ + (2R)-2-azaniumyl-4-{[(2R)-2-azaniumyl-2-carboxylatoethyl]sulfanyl}butanoate | cytosol | 2.5.1.48, 4.2.99.9 | lmo:lmo1680 | -
Beta-cystathionase | (2R)-2-azaniumyl-4-{[(2R)-2-azaniumyl-2-carboxylatoethyl]sulfanyl}butanoate + H2O -> Homocysteine + NH3 + Pyruvate | cytosol | 4.4.1.8 | fia:NA23_01565 or lmn:LM5578_2569 or lmn:LM5578_1826 | -
L-Serine hydro-lyase (deaminating) | L-Serine <-> Dehydroalanine + H2O | cytosol | 4.3.1.17 | lmr:LMR479A_1923 or lmn:LM5578_2014 | -
Serine Acetyltransferase | Acetyl-CoA + L-Serine <-> CoA + O-Acetyl-L-serine | cytosol | 2.3.1.30 | mpl:Mpal_1220 or lmn:LM5578_0280 | -
Homoserine O-Succinyltransferase | Succinyl-CoA + L-Homoserine -> CoA + O-Succinyl-L-homoserine | cytosol | 2.3.1.46 | lmo:lmo0594 | -
METBALT-RXN | O-Succinyl-L-homoserine + H2O -> NH3 + Succinate + H+ + 2-Oxobutyrate | cytosol | 2.5.1.48, 4.3.1.- | lmo:lmo1680 | -
Acetyl-CoA:L-homoserine O-acetyltransferase | Acetyl-CoA + L-Homoserine -> CoA + O-Acetyl-L-homoserine | cytosol | 2.3.1.31 | lmo:lmo0594 | -

Genes: lmn:LM5578_1814, tvu:AB849_006125, lmo:lmo0210, lmo:lmo1534, thef:E1B22_09150, fia:NA23_01565, lmn:LM5578_2569, lmn:LM5578_1826, daa:AKL17_2636, sagr:SAIL_20510, mgy:MGMSRv2__4029, ank:AnaeK_3948, mbh:MMB_0688, ebh:BSEPE_1405, lmr:LMR479A_1923, lmn:LM5578_2014, lmn:LM5578_0332, mdv:C5Q96_00430, lmn:LM5578_2098, pfu:PF0522, lmo:lmo1494, rfr:Rfer_4139, lmo:lmo0595, tpi:TREPR_0229, lmo:lmo1595, lmn:LM5578_1426, lmo:lmo1680, lmo:lmo0223, lmn:LM5578_0924, lmr:LMR479A_1780, mpl:Mpal_1220, lmn:LM5578_0280, lmn:LM5578_1811, lmo:lmo0594

Subsystem: Cysteine and methionine metabolism